Path2Models BMID000000142426: Fructose and mannose metabolism
Organism: Staphylococcus aureus (strain JKD6008)
13 reactions and 13 genes.
The model assigns no subsystems; reactions are grouped by the KEGG pathway of their KEGG reaction, so a group may be only a fragment of its pathway. Arrows are two-way because the pipeline did not curate directions.

- D-fructofuranose 1,6-bisphosphate(4-) ⇌ D-glyceraldehyde 3-phosphate + glycerone phosphate in the intracellular. D-fructose-1,6-bisphosphate D-glyceraldehyde-3-phosphate-lyase (glycerone-phosphate-forming) (EC 4.1.2.13), encoded by SAA6008_02163 or SAA6008_02663.
- glycerone phosphate ⇌ D-glyceraldehyde 3-phosphate in the intracellular. D-glyceraldehyde-3-phosphate aldose-ketose-isomerase (EC 5.3.1.1), encoded by SAA6008_00789.
- D-glyceraldehyde + glycerone phosphate ⇌ D-fructofuranose 1-phosphate(2-) in the intracellular. D-Fructose 1-phosphate D-glyceraldehyde-3-phosphate-lyase (EC 4.1.2.13), encoded by SAA6008_02163 or SAA6008_02663.
- 2 H(+) + Protein histidine + D-fructofuranose 1-phosphate(2-) ⇌ beta-D-fructofuranose + Protein N(pi)-phospho-L-histidine in the intracellular. Protein-N(pai)-phosphohistidine:sugar N(pai)-phosphotransferase (EC 2.7.1.69), encoded by SAA6008_00716 or SAA6008_02700.
- 2 H(+) + Protein histidine + D-sorbitol-6-phosphate ⇌ D-mannitol + Protein N(pi)-phospho-L-histidine in the intracellular. Protein-N(pai)-phosphohistidine:sugar N(pai)-phosphotransferase (EC 2.7.1.69), encoded by SAA6008_02192 or SAA6008_02194.
- H(+) + ADP + beta-D-fructofuranose 6-phosphate(2-) ⇌ beta-D-fructofuranose + ATP in the intracellular. ATP:D-fructose 6-phosphotransferase (EC 2.7.1.1, 2.7.1.4), encoded by SAA6008_02078.
- H(+) + ADP + D-fructofuranose 1-phosphate(2-) ⇌ beta-D-fructofuranose + ATP in the intracellular. ATP:D-fructose 1-phosphotransferase (EC 2.7.1.3), encoded by SAA6008_00716 or SAA6008_02700.
- H(+) + D-fructofuranose 1,6-bisphosphate(4-) + ADP ⇌ ATP + D-fructofuranose 1-phosphate(2-) in the intracellular. ATP:D-fructose-1-phosphate 6-phosphotransferase (EC 2.7.1.56), encoded by SAA6008_00715.
- H(+) + D-fructofuranose 1,6-bisphosphate(4-) + ADP ⇌ ATP + beta-D-fructofuranose 6-phosphate(2-) in the intracellular. ATP:D-fructose-6-phosphate 1-phosphotransferase (EC 2.7.1.11), encoded by SAA6008_01667.
- H(+) + NADH(2-) + beta-D-fructofuranose 6-phosphate(2-) ⇌ NAD(+) + D-sorbitol-6-phosphate in the intracellular. D-Mannitol-1-phosphate:NAD+ 5-oxidoreductase (EC 1.1.1.140, 1.1.1.17), encoded by SAA6008_02195.
- beta-D-fructofuranose 6-phosphate(2-) ⇌ D-mannopyranose 6-phosphate(2-) in the intracellular. D-mannose-6-phosphate aldose-ketose-isomerase (EC 5.3.1.8), encoded by SAA6008_02182 or SAA6008_02701.
- H2O + D-fructofuranose 1,6-bisphosphate(4-) ⇌ beta-D-fructofuranose 6-phosphate(2-) + phosphate in the intracellular. D-Fructose-1,6-bisphosphate 1-phosphohydrolase (EC 3.1.3.11), encoded by SAA6008_01667.
- H(+) + D-fructofuranose 1,6-bisphosphate(4-) + phosphate ⇌ diphosphate(3-) + beta-D-fructofuranose 6-phosphate(2-) in the intracellular. diphosphate:D-fructose-6-phosphate 1-phosphotransferase (EC 2.7.1.90), encoded by SAA6008_01667.